Reactions with no subsystem in Lyngbya aestuarii (part 3 of 3)
Subsystem of Lyngbya_aestuarii_BL_J01_net_KBase_model (jackmeersman/ComputationalBiologyResearch), a genome-scale metabolic model of Lyngbya aestuarii. It holds 353 reactions and 382 genes.

230. CDP-diacylglycerol synthetase (n-C18:1), EC 2.7.7.41
   CTP + 1,2-dioctadec-11-enoyl-sn-glycerol 3-phosphate <-> PPi + H+ + CDP-1,2-dioctadec-11-enoylglycerol  (cytosol_0)
   Genes: kb|g.210635.CDS.4280

231. glycerol-3-phosphate acyltransferase (C14:1), EC 2.3.1.15
   2 H+ + Glycerol-3-phosphate + Tetradecenoyl-ACP -> ACP + 1-tetradec-7-enoyl-sn-glycerol 3-phosphate  (cytosol_0)
   Genes: (kb|g.210635.CDS.5619) and (kb|g.210635.CDS.4288 or kb|g.210635.CDS.5863)

232. 1-tetradec-7-enoyl-sn-glycerol 3-phosphate O-acyltransferase (n-C14:1), EC 2.3.1.51
   H+ + Tetradecenoyl-ACP + 1-tetradec-7-enoyl-sn-glycerol 3-phosphate -> ACP + 1,2-ditetradec-7-enoyl-sn-glycerol 3-phosphate  (cytosol_0)
   Genes: kb|g.210635.CDS.2941 or kb|g.210635.CDS.4293 or kb|g.210635.CDS.352

233. glycerol 3 phosphate acyl coa acyltransferase 16 0, EC 2.3.1.15
   H+ + Glycerol-3-phosphate + Palmitoyl-CoA -> CoA + 1-hexadecanoyl-sn-glycerol 3-phosphate  (cytosol_0)
   Genes: (kb|g.210635.CDS.4288 or kb|g.210635.CDS.5863) and (kb|g.210635.CDS.5619)

234. 1-hexadecanoyl-sn-glycerol 3-phosphate O-acyltransferase (n-C16:0), EC 2.3.1.51
   H+ + Palmitoyl-ACP + 1-hexadecanoyl-sn-glycerol 3-phosphate -> ACP + 1,2-dihexadecanoyl-sn-glycerol 3-phosphate  (cytosol_0)
   Genes: kb|g.210635.CDS.2941 or kb|g.210635.CDS.352 or kb|g.210635.CDS.4293

235. diacylglycerol kinase (n-C16:0), EC 2.7.1.107
   ATP + 1,2-Diacyl-sn-glycerol dihexadecanoyl <-> ADP + 1,2-dihexadecanoyl-sn-glycerol 3-phosphate  (cytosol_0)
   Genes: kb|g.210635.CDS.5725 or kb|g.210635.CDS.5865

236. CDP-diacylglycerol synthetase (n-C16:0), EC 2.7.7.41
   CTP + 1,2-dihexadecanoyl-sn-glycerol 3-phosphate <-> PPi + H+ + CDP-1,2-dihexadecanoylglycerol  (cytosol_0)
   Genes: kb|g.210635.CDS.4280

237. palmitoyl-1-acylglycerol-3-phosphate O-acyltransferase, EC 2.3.1.51
   Palmitoyl-CoA + 1-hexadecanoyl-sn-glycerol 3-phosphate -> CoA + 1,2-dihexadecanoyl-sn-glycerol 3-phosphate  (cytosol_0)
   Genes: kb|g.210635.CDS.2941 or kb|g.210635.CDS.4293 or kb|g.210635.CDS.352

238. glycerol-3-phosphate acyltransferase (C16:1), EC 2.3.1.15
   2 H+ + Glycerol-3-phosphate + Hexadecenoyl-ACP -> ACP + 1-hexadec-9-enoyl-sn-glycerol 3-phosphate  (cytosol_0)
   Genes: (kb|g.210635.CDS.5863 or kb|g.210635.CDS.4288) and (kb|g.210635.CDS.5619)

239. 1-hexadec-7-enoyl-sn-glycerol 3-phosphate O-acyltransferase (n-C16:1), EC 2.3.1.51
   H+ + Hexadecenoyl-ACP + 1-hexadec-9-enoyl-sn-glycerol 3-phosphate -> ACP + 1,2-dihexadec-9-enoyl-sn-glycerol 3-phosphate  (cytosol_0)
   Genes: kb|g.210635.CDS.352 or kb|g.210635.CDS.4293 or kb|g.210635.CDS.2941

240. CDP-diacylglycerol synthetase (n-C16:1), EC 2.7.7.41
   CTP + 1,2-dihexadec-9-enoyl-sn-glycerol 3-phosphate <-> PPi + H+ + CDP-1,2-dihexadec-9-enoylglycerol  (cytosol_0)
   Genes: kb|g.210635.CDS.4280

241. Phosphatidylglycerol synthase (n-C16:1), EC 2.7.8.5
   Glycerol-3-phosphate + CDP-1,2-dihexadec-9-enoylglycerol <-> CMP + Phosphatidylglycerophosphate dihexadec-9-enoyl  (cytosol_0)
   Genes: kb|g.210635.CDS.143

242. diacylglycerol kinase (n-C16:1), EC 2.7.1.107
   ATP + 1,2-Diacyl-sn-glycerol dihexadec-9-enoyl <-> ADP + 1,2-dihexadec-9-enoyl-sn-glycerol 3-phosphate  (cytosol_0)
   Genes: kb|g.210635.CDS.5865 or kb|g.210635.CDS.5725

243. glycerol-3-phosphate acyltransferase (C16:0), EC 2.3.1.15
   2 H+ + Glycerol-3-phosphate + Palmitoyl-ACP -> ACP + 1-hexadecanoyl-sn-glycerol 3-phosphate  (cytosol_0)
   Genes: (kb|g.210635.CDS.5619) and (kb|g.210635.CDS.5863 or kb|g.210635.CDS.4288)

244. thiomorpholine-3-carboxylate:NADP+ 5,6-oxidoreductase, EC 1.5.1.25
   NADP + Thiomorpholine 3-carboxylate <-> NADPH + H+ + 3,4-Dehydrothiomorpholine-3-carboxylate  (cytosol_0)
   Genes: kb|g.210635.CDS.4342

245. thiomorpholine-3-carboxylate:NAD+ 5,6-oxidoreductase, EC 1.5.1.25
   NAD + Thiomorpholine 3-carboxylate <-> NADH + H+ + 3,4-Dehydrothiomorpholine-3-carboxylate  (cytosol_0)
   Genes: kb|g.210635.CDS.4342

246. 2C methyl D erythritol 2 4 cyclodiphosphate dehydratase
   NADH + H+ + 2-C-methyl-D-erythritol2-4-cyclodiphosphate -> H2O + NAD + 1-Hydroxy-2-methyl-2-butenyl 4-diphosphate  (cytosol_0)
   Genes: kb|g.210635.CDS.5721

247. rxn02687, EC 1.1.1.379, 1.2.1.-
   NAD + (R)-Mandelate <-> NADH + H+ + Benzoylformate  (cytosol_0)
   Genes: kb|g.210635.CDS.2780

248. reduced riboflavin NAD oxidoreductase, EC 1.5.1.30, 1.5.1.41
   NADH + 2 H+ + Riboflavin <-> NAD + Reduced riboflavin  (cytosol_0)
   Genes: kb|g.210635.CDS.4894

249. NAD kinase (dTTP), EC 2.7.1.23
   NAD + TTP <-> NADP + H+ + dTDP  (cytosol_0)
   Genes: kb|g.210635.CDS.2009 or kb|g.210635.CDS.4234

250. palmitoyl-lipoteichoic acid synthesis (n=24), linked, N-acetylglucosamine substituted, EC 2.7.8.-
   24 UDP-N-acetylglucosamine + Palmitoyllipoteichoic acid (n=24), linked, unsubstituted <-> 24 UDP + Palmitoyllipoteichoic acid (n=24), linked, N-acetyl-D-glucosamine  (cytosol_0)
   Genes: kb|g.210635.CDS.1933 or kb|g.210635.CDS.367

251. methionyl aminopeptidase
   H2O + gly-pro-L -> Glycine + L-Proline  (cytosol_0)
   Genes: ((kb|g.210635.CDS.1440 or kb|g.210635.CDS.646)) or ((kb|g.210635.CDS.445))

252. FACOAL150(anteiso), EC 6.2.1.3
   ATP + CoA + fa4 -> PPi + AMP + fa4coa  (cytosol_0)
   Genes: kb|g.210635.CDS.3781 or kb|g.210635.CDS.5430 or kb|g.210635.CDS.5680 or kb|g.210635.CDS.4922 or kb|g.210635.CDS.5026 or kb|g.210635.CDS.3058 or kb|g.210635.CDS.3102 or kb|g.210635.CDS.5483 or kb|g.210635.CDS.4345 or kb|g.210635.CDS.2820 or kb|g.210635.CDS.187 or kb|g.210635.CDS.4953 or kb|g.210635.CDS.2239 or kb|g.210635.CDS.3711

253. lactate oxidation, EC 1.1.2.3
   L-Lactate + Ubiquinone-8 -> Pyruvate + Ubiquinol-8  (cytosol_0)
   Genes: kb|g.210635.CDS.1434

254. anteisopentadecanoyl-lipoteichoic acid synthesis (n=24), linked, N-acetylglucosamine substituted, EC 2.7.8.-
   24 UDP-N-acetylglucosamine + Anteisopentadecanoyllipoteichoic acid (n=24), linked, unsubstituted <-> 24 UDP + Anteisopentadecanoyllipoteichoic acid (n=24), linked, N-acetyl-D-glucosamine  (cytosol_0)
   Genes: kb|g.210635.CDS.367 or kb|g.210635.CDS.1933

255. Biuret amidohydrolase, EC 3.5.1.84
   H2O + H+ + Biuret <-> CO2 + NH3 + Urea  (cytosol_0)
   Genes: kb|g.210635.CDS.1466 or kb|g.210635.CDS.1910

256. D ribose aldose ketose isomerase, EC 5.3.1.20
   D-Ribose <-> D-Ribulose  (cytosol_0)
   Genes: kb|g.210635.CDS.426

257. NCAIR synthetase and NCAIR mutase
   ATP + H2CO3 + AIR -> ADP + Phosphate + H+ + 5'-Phosphoribosyl-4-carboxy-5-aminoimidazole  (cytosol_0)
   Genes: (kb|g.210635.CDS.3889) and (kb|g.210635.CDS.0)

258. 4-amino-5-hydroxymethyl-2-methylpyrimidine synthetase
   H2O + AIR <-> 0.5 O2 + Phosphate + H+ + Glycolaldehyde + Toxopyrimidine  (cytosol_0)
   Genes: kb|g.210635.CDS.328

259. Undecaprenyl-diphospho-N-acetylmuramoyl-(N-acetylglucosamine)-, EC 6.3.1.2
   ATP + NH3 + Undecaprenyl-diphospho-N-acetylmuramoyl-(N-acetylglucosamine)-L-alanyl-D-glutamyl-L-lysyl-D-alanyl-D-alanine -> ADP + Phosphate + H+ + Undecaprenyl-diphospho-N-acetylmuramoyl-(N-acetylglucosamine)-L-alanyl-D-glutaminyl-L-lysyl-D-alanyl-D-alanine  (cytosol_0)
   Genes: kb|g.210635.CDS.3514

260. guanylate kinase (GMP:dATP)
   H+ + dATP + GMP <-> GDP + dADP  (cytosol_0)
   Genes: kb|g.210635.CDS.249

261. rxn03282, EC 1.1.1.1
   NAD + 5beta-Cholestane-3alpha,7alpha,26-triol <-> NADH + H+ + 3alpha,7alpha-Dihydroxy-5beta-cholestan-26-al  (cytosol_0)
   Genes: kb|g.210635.CDS.376 or kb|g.210635.CDS.2277 or kb|g.210635.CDS.4402

262. RNA transcription
   -> RNA transcription  (cytosol_0)
   Genes: (kb|g.210635.CDS.2398 or kb|g.210635.CDS.3094 or kb|g.210635.CDS.5238) and (kb|g.210635.CDS.3841) and (kb|g.210635.CDS.1118) and (kb|g.210635.CDS.4995) and (kb|g.210635.CDS.5206) and (kb|g.210635.CDS.3252) and (kb|g.210635.CDS.5018) and (kb|g.210635.CDS.3258)

263. 3-Phospho-D-erythronate hydro-lyase, EC 4.2.1.11
   3-Phospho-D-erythronate <-> H2O + Phosphoenol-4-deoxy-3-tetrulosonate  (cytosol_0)
   Genes: kb|g.210635.CDS.472

264. Ferrocytochrome-c:oxygen oxidoreductase, EC 1.7.2.1, 1.9.3.1
   O2 + 4 H+ + 4 Cytochrome c2+ <-> 2 H2O + 4 Cytochrome c3+  (cytosol_0)
   Genes: ((kb|g.210635.CDS.63 or kb|g.210635.CDS.954)) or ((kb|g.210635.CDS.783 or kb|g.210635.CDS.616)) or ((kb|g.210635.CDS.792 or kb|g.210635.CDS.987))

265. alpha-D-Hexose 1-phosphate 1,6-phosphomutase, EC 5.4.2.2
   alpha-D-Hexose 1-phosphate <-> alpha-D-Hexose 6-phosphate  (cytosol_0)
   Genes: kb|g.210635.CDS.2339 or kb|g.210635.CDS.2446

266. aldehyde dehydrogenase (aminoacetaldehyde, NAD)
   H2O + NAD + Aminoacetaldehyde -> NADH + Glycine + 2 H+  (cytosol_0)
   Genes: kb|g.210635.CDS.4524 or kb|g.210635.CDS.1989 or kb|g.210635.CDS.5126

267. Acetyl-CoA:maltose O-acetyltransferase, EC 2.3.1.79
   Acetyl-CoA + Maltose -> CoA + Acetyl-maltose  (cytosol_0)
   Genes: kb|g.210635.CDS.522

268. aminopeptidase, EC 3.4.13.18
   H2O + Ala-Leu -> L-Alanine + L-Leucine  (cytosol_0)
   Genes: ((kb|g.210635.CDS.1440 or kb|g.210635.CDS.646)) or ((kb|g.210635.CDS.445))

269. 3',5'-Cyclic-nucleotide 5'-nucleotidohydrolase, EC 3.1.4.17
   H2O + 3',5'-Cyclic nucleotide <-> Nucleoside 5'-phosphate  (cytosol_0)
   Genes: kb|g.210635.CDS.1839

270. 7,8-Dihydrobiopterin:NADP+ oxidoreductase, EC 1.1.1.153
   NADP + 7,8-Dihydrobiopterin <-> NADPH + H+ + Sepiapterin  (cytosol_0)
   Genes: kb|g.210635.CDS.989

271. Secondary_alcohol:NAD+ oxidoreductase, EC 1.1.1.1
   NAD + Secondary alcohol <-> NADH + H+ + Ketone  (cytosol_0)
   Genes: kb|g.210635.CDS.376 or kb|g.210635.CDS.4402 or kb|g.210635.CDS.2277

272. FACOAL170(anteiso), EC 6.2.1.3
   ATP + CoA + fa12 -> PPi + AMP + fa12coa  (cytosol_0)
   Genes: kb|g.210635.CDS.3102 or kb|g.210635.CDS.3058 or kb|g.210635.CDS.4922 or kb|g.210635.CDS.5430 or kb|g.210635.CDS.3781 or kb|g.210635.CDS.5680 or kb|g.210635.CDS.5026 or kb|g.210635.CDS.187 or kb|g.210635.CDS.2820 or kb|g.210635.CDS.3711 or kb|g.210635.CDS.4953 or kb|g.210635.CDS.2239 or kb|g.210635.CDS.5483 or kb|g.210635.CDS.4345

273. 2-octaprenyl-6-methoxyphenol hydroxylase
   O2 + 2-Octaprenyl-6-methoxyphenol -> H2O + 2-Octaprenyl-6-methoxy-1,4-benzoquinone  (cytosol_0)
   Genes: kb|g.210635.CDS.5482

274. Protein biosynthesis
   -> Protein biosynthesis  (cytosol_0)
   Genes: (kb|g.210635.CDS.5237) and (kb|g.210635.CDS.933) and (kb|g.210635.CDS.2629) and (kb|g.210635.CDS.3661) and (kb|g.210635.CDS.533) and (kb|g.210635.CDS.2057) and (kb|g.210635.CDS.3526) and (kb|g.210635.CDS.2632) and (kb|g.210635.CDS.2069 or kb|g.210635.CDS.3468) and (kb|g.210635.CDS.3267) and (kb|g.210635.CDS.3807) and (kb|g.210635.CDS.3858 or kb|g.210635.CDS.2669 or kb|g.210635.CDS.3275) and (kb|g.210635.CDS.908) and (kb|g.210635.CDS.4306) and (kb|g.210635.CDS.1872) and (kb|g.210635.CDS.3299) and (kb|g.210635.CDS.919) and (kb|g.210635.CDS.3338) and (kb|g.210635.CDS.981) and (kb|g.210635.CDS.3826) and (kb|g.210635.CDS.487) and (kb|g.210635.CDS.5432) and (kb|g.210635.CDS.3882 or kb|g.210635.CDS.5065 or kb|g.210635.CDS.6008) and (kb|g.210635.CDS.3029) and (kb|g.210635.CDS.837) and (kb|g.210635.CDS.5699) and (kb|g.210635.CDS.3008) and (kb|g.210635.CDS.1881) and (kb|g.210635.CDS.3477) and (kb|g.210635.CDS.1510) and (kb|g.210635.CDS.4180) and (kb|g.210635.CDS.3168) and (kb|g.210635.CDS.5311) and (kb|g.210635.CDS.5084) and (kb|g.210635.CDS.2405) and (kb|g.210635.CDS.5961 or kb|g.210635.CDS.5962) and (kb|g.210635.CDS.3579) and (kb|g.210635.CDS.3091) and (kb|g.210635.CDS.826) and (kb|g.210635.CDS.2328) and (kb|g.210635.CDS.3435) and (kb|g.210635.CDS.4538) and (kb|g.210635.CDS.5447) and (kb|g.210635.CDS.3353) and (kb|g.210635.CDS.865) and (kb|g.210635.CDS.2793) and (kb|g.210635.CDS.3737) and (kb|g.210635.CDS.3059) and (kb|g.210635.CDS.3886) and (kb|g.210635.CDS.216) and (kb|g.210635.CDS.3274) and (kb|g.210635.CDS.901) and (kb|g.210635.CDS.2397) and (kb|g.210635.CDS.1876) and (kb|g.210635.CDS.2407) and (kb|g.210635.CDS.4517) and (kb|g.210635.CDS.3261) and (kb|g.210635.CDS.5183) and (kb|g.210635.CDS.5752) and (kb|g.210635.CDS.3763) and (kb|g.210635.CDS.3182) and (kb|g.210635.CDS.4766) and (kb|g.210635.CDS.3363) and (kb|g.210635.CDS.3076) and (kb|g.210635.CDS.3081) and (kb|g.210635.CDS.5782) and (kb|g.210635.CDS.3678) and (kb|g.210635.CDS.1106) and (kb|g.210635.CDS.3464) and (kb|g.210635.CDS.4659) and (kb|g.210635.CDS.3033) and (kb|g.210635.CDS.1755) and (kb|g.210635.CDS.4055) and (kb|g.210635.CDS.5621)

275. rxn06752, EC 3.2.1.18
   H2O + GM2 <-> Neu5Ac + GA2  (cytosol_0)
   Genes: kb|g.210635.CDS.1566

276. rxn06394, EC 3.2.1.18
   Neu5Ac + LacCer <-> H2O + GM3  (cytosol_0)
   Genes: kb|g.210635.CDS.1566

277. rxn03467, EC 3.2.1.18
   H2O + GT1b <-> Neu5Ac + GD1b  (cytosol_0)
   Genes: kb|g.210635.CDS.1566

278. rxn06760, EC 3.2.1.18
   Neu5Ac + GM1 <-> H2O + GD1a  (cytosol_0)
   Genes: kb|g.210635.CDS.1566

279. Acylneuraminyl hydrolase, EC 3.2.1.18
   Neu5Ac + GT1b <-> H2O + GQ1  (cytosol_0)
   Genes: kb|g.210635.CDS.1566

280. L valine carboxy lyase 2 methylpropanamine forming, EC 4.1.1.14
   H+ + L-Valine <-> CO2 + Isobutylamine  (cytosol_0)
   Genes: kb|g.210635.CDS.4587

281. Adenosine 3 5 bisphosphate 3 phosphohydrolase, EC 3.1.3.7
   H2O + Adenosine 3-5-bisphosphate -> Phosphate + AMP  (cytosol_0)
   Genes: kb|g.210635.CDS.1941

282. fatty-acid--CoA ligase (hexadecenoate), peroxisomal
   ATP + CoA + hexadecenoate -> PPi + AMP + Hexadecenoyl-CoA  (cytosol_0)
   Genes: kb|g.210635.CDS.2820 or kb|g.210635.CDS.187 or kb|g.210635.CDS.4953 or kb|g.210635.CDS.2239 or kb|g.210635.CDS.3711 or kb|g.210635.CDS.5483 or kb|g.210635.CDS.4345 or kb|g.210635.CDS.3102 or kb|g.210635.CDS.3058 or kb|g.210635.CDS.5680 or kb|g.210635.CDS.3781 or kb|g.210635.CDS.5430 or kb|g.210635.CDS.4922 or kb|g.210635.CDS.5026

283. UDPglucosamine 4-epimerase, EC 5.1.3.16
   UDP-glucosamine <-> UDP-galactosamine  (cytosol_0)
   Genes: kb|g.210635.CDS.3792 or kb|g.210635.CDS.3113 or kb|g.210635.CDS.3016

284. 3-Phospho-D-glyceroyl phosphate phosphohydrolase, EC 3.6.1.7
   H2O + 1,3-Bisphospho-D-glycerate -> Phosphate + H+ + 3-Phosphoglycerate  (cytosol_0)
   Genes: kb|g.210635.CDS.3639

285. teichuronic acid (n=45), unlinked, GalNAc-GlcA repeated
   45 UDPglucuronate + 45 UDP-N-acetyl-D-galactosamine <-> 45 UDP + 45 UMP + teichuronic acid (GlcA + GalNac, 45 repeating unit)  (cytosol_0)
   Genes: kb|g.210635.CDS.1484 or kb|g.210635.CDS.5173

286. 2-Acetolactate methylmutase, EC 5.4.99.3
   ALCTT <-> 2-Oxo-3-hydroxyisovalerate  (cytosol_0)
   Genes: kb|g.210635.CDS.4116

287. 3-Oxooctodecanoyl-ACP:malonyl-[acyl-carrier-protein] C-acyltransferase (decarboxylating), EC 2.3.1.0
   hexadecanoyl-acp + Malonyl-acyl-carrierprotein- -> CO2 + ACP + 3-Oxooctodecanoyl-ACP  (cytosol_0)
   Genes: (kb|g.210635.CDS.3151 or kb|g.210635.CDS.4255) and (kb|g.210635.CDS.4679)

288. 3-Hydroxyoctodecanoyl-ACP:NADP+ oxidoreductase, EC 1.1.1.0
   NADPH + H+ + 3-Oxooctodecanoyl-ACP <-> NADP + 3-Hydroxyoctodecanoyl-ACP  (cytosol_0)
   Genes: kb|g.210635.CDS.3061 or kb|g.210635.CDS.4477 or kb|g.210635.CDS.951 or kb|g.210635.CDS.5499 or kb|g.210635.CDS.3377 or kb|g.210635.CDS.887 or kb|g.210635.CDS.4229 or kb|g.210635.CDS.3517

289. trans-Octodec-2-enoyl-ACP hydro-lyase, EC 4.2.1.0
   3-Hydroxyoctodecanoyl-ACP <-> H2O + trans-Octodec-2-enoyl-ACP  (cytosol_0)
   Genes: kb|g.210635.CDS.4662

290. trans-Octodec-2-enoyl-ACP:NAD+ oxidoreductase (A-specific), EC 1.3.1.0
   NADH + H+ + trans-Octodec-2-enoyl-ACP -> NAD + Octodecanoyl-ACP  (cytosol_0)
   Genes: kb|g.210635.CDS.4471

291. UDPglucose:gibberellin 2-O-beta-D-glucosyltransferase, EC 2.4.1.176
   UDP-glucose + Gibberellin <-> UDP + Gibberellin 2-O-beta-D-glucoside  (cytosol_0)
   Genes: kb|g.210635.CDS.1218

292. isopentadecanoyl-lipoteichoic acid synthesis (n=24), linked, N-acetylglucosamine substituted, EC 2.7.8.-
   24 UDP-N-acetylglucosamine + Isopentadecanoyllipoteichoic acid (n=24), linked, unsubstituted <-> 24 UDP + Isopentadecanoyllipoteichoic acid (n=24), linked, N-acetyl-D-glucosamine  (cytosol_0)
   Genes: kb|g.210635.CDS.1933 or kb|g.210635.CDS.367

293. rxn04132
   H2O + 5-Hydroxyisourate -> CO2 + H+ + (R)-Allantoin  (cytosol_0)
   Genes: unknown gene

294. ATP:viomycin O-phosphotransferase, EC 2.7.1.103
   ATP + Viomycin <-> ADP + H+ + O-Phosphoviomycin  (cytosol_0)
   Genes: kb|g.210635.CDS.5725 or kb|g.210635.CDS.5865

295. D mannose 6 phosphate aldose ketose isomerase, EC 5.3.1.8
   D-mannose-6-phosphate <-> D-fructose-6-phosphate  (cytosol_0)
   Genes: kb|g.210635.CDS.4809

296. ADP:D-fructose-6-phosphate 1-phosphotransferase, EC 2.7.1.146
   ADP + D-fructose-6-phosphate <-> AMP + 2 H+ + D-fructose-1,6-bisphosphate  (cytosol_0)
   Genes: kb|g.210635.CDS.1394 or kb|g.210635.CDS.1366

297. ATP:D-fructose 6-phosphotransferase, EC 2.7.1.1, 2.7.1.4
   ATP + D-Fructose <-> ADP + H+ + D-fructose-6-phosphate  (cytosol_0)
   Genes: kb|g.210635.CDS.1640 or kb|g.210635.CDS.4873

298. D glucose 6 phosphate aldose ketose isomerase, EC 5.3.1.9
   D-glucose-6-phosphate <-> D-fructose-6-phosphate  (cytosol_0)
   Genes: kb|g.210635.CDS.3673 or kb|g.210635.CDS.5834

299. beta D fructose 2 6 bisphosphate 2 phosphohydrolase, EC 3.1.3.46
   H2O + D-Fructose 2,6-bisphosphate <-> Phosphate + 2 H+ + D-fructose-6-phosphate  (cytosol_0)
   Genes: kb|g.210635.CDS.541 or kb|g.210635.CDS.5498

300. ATP:protein-L-histidine N(pi)-phosphotransferase, EC 2.7.13.1
   ATP + Protein histidine <-> ADP + H+ + Protein N-pros-phosphohistidine  (cytosol_0)
   Genes: kb|g.210635.CDS.4551

301. isoheptadecanoyl-lipoteichoic acid synthesis (n=24), linked, N-acetylglucosamine substituted, EC 2.7.8.-
   24 UDP-N-acetylglucosamine + Isoheptadecanoyllipoteichoic acid (n=24), linked, unsubstituted <-> 24 UDP + Isoheptadecanoyllipoteichoic acid (n=24), linked, N-acetyl-D-glucosamine  (cytosol_0)
   Genes: kb|g.210635.CDS.367 or kb|g.210635.CDS.1933

302. FACOAL140(ISO), EC 6.2.1.3
   ATP + CoA + fa1 -> PPi + AMP + fa1coa  (cytosol_0)
   Genes: kb|g.210635.CDS.5026 or kb|g.210635.CDS.5680 or kb|g.210635.CDS.3781 or kb|g.210635.CDS.5430 or kb|g.210635.CDS.4922 or kb|g.210635.CDS.3058 or kb|g.210635.CDS.3102 or kb|g.210635.CDS.4345 or kb|g.210635.CDS.5483 or kb|g.210635.CDS.4953 or kb|g.210635.CDS.2239 or kb|g.210635.CDS.3711 or kb|g.210635.CDS.2820 or kb|g.210635.CDS.187

303. Dimethylallyl-diphosphate:aspulvinone-E dimethylallyltransferase, EC 2.5.1.35
   2 DMAPP + Aspulvinone E <-> 2 PPi + 2 H+ + Aspulvinone H  (cytosol_0)
   Genes: kb|g.210635.CDS.2750

304. beta-glucosidase (methyl-alpha-D-glucoside), EC 3.2.1.21
   H2O + alpha-Methyl-D-glucoside <-> D-Glucose + Methanol  (cytosol_0)
   Genes: kb|g.210635.CDS.1566

305. D glucose aldose ketose isomerase, EC 5.3.1.5
   D-Glucose <-> D-Fructose  (cytosol_0)
   Genes: kb|g.210635.CDS.3673 or kb|g.210635.CDS.5834

306. beta-glucosidase, EC 3.2.1.21
   H2O + beta-Methylglucoside <-> D-Glucose + Methanol  (cytosol_0)
   Genes: kb|g.210635.CDS.1566

307. Amylomaltase (maltohexaose), EC 2.4.1.25
   Maltose + Maltohexaose <-> D-Glucose + Maltoheptaose  (cytosol_0)
   Genes: kb|g.210635.CDS.3715 or kb|g.210635.CDS.4780

308. rxn11599, EC 3.5.2.6
   H+ + Benzylpenicilloic acid <-> H2O + Penicillin G  (cytosol_0)
   Genes: kb|g.210635.CDS.3079 or kb|g.210635.CDS.752

309. PPTT, EC 2.5.1.-, 2.5.1.33
   Isopentenyldiphosphate + pendp -> PPi + H+ + all-trans-Hexaprenyl diphosphate  (cytosol_0)
   Genes: kb|g.210635.CDS.2871

310. trans-hexaprenyltranstransferase, EC 2.5.1.-, 2.5.1.30
   Isopentenyldiphosphate + all-trans-Hexaprenyl diphosphate -> PPi + H+ + all-trans-Heptaprenyl diphosphate  (cytosol_0)
   Genes: kb|g.210635.CDS.2871

311. rxn12008, EC 2.5.1.-
   Isopentenyldiphosphate + all-trans-Heptaprenyl diphosphate -> PPi + H+ + Farnesylfarnesylgeraniol  (cytosol_0)
   Genes: kb|g.210635.CDS.2871

312. E octaprenyl diphosphate isopentenyl diphosphate octaprenyltranstransferase, EC 2.5.1.-, 2.5.1.84, 2.5.1.85
   Isopentenyldiphosphate + Farnesylfarnesylgeraniol -> PPi + H+ + Solanesyl diphosphate  (cytosol_0)
   Genes: kb|g.210635.CDS.2871

313. [Protein]-L-serine epimerase, EC 5.1.1.16
   Protein serine <-> [Protein]-D-serine  (cytosol_0)
   Genes: kb|g.210635.CDS.2161

314. 4a-hydroxytetrahydrobiopterin hydro-lyase, EC 4.2.1.96
   4a-Hydroxytetrahydrobiopterin <-> H2O + Dihydrobiopterin  (cytosol_0)
   Genes: kb|g.210635.CDS.4694 or kb|g.210635.CDS.406 or kb|g.210635.CDS.1508

315. FACOAL170(ISO), EC 6.2.1.3
   ATP + CoA + fa11 -> PPi + AMP + fa11coa  (cytosol_0)
   Genes: kb|g.210635.CDS.4953 or kb|g.210635.CDS.2239 or kb|g.210635.CDS.3711 or kb|g.210635.CDS.2820 or kb|g.210635.CDS.187 or kb|g.210635.CDS.4345 or kb|g.210635.CDS.5483 or kb|g.210635.CDS.3102 or kb|g.210635.CDS.3058 or kb|g.210635.CDS.5026 or kb|g.210635.CDS.5430 or kb|g.210635.CDS.3781 or kb|g.210635.CDS.5680 or kb|g.210635.CDS.4922

316. cyclic 2,3-diphosphoglycerate synthase, EC 4.6.1.-
   ATP + DPG <-> ADP + Phosphate + H+ + cDPG  (cytosol_0)
   Genes: kb|g.210635.CDS.2102

317. S-Methyl-3-phospho-1-thio-D-glycerate phosphohydrolase, EC 3.1.3.14
   H2O + S-Methyl-3-phospho-1-thio-D-glycerate <-> Phosphate + H+ + S-Methyl-1-thio-D-glycerate  (cytosol_0)
   Genes: kb|g.210635.CDS.5776

318. Lysolecithin 2,3-acylmutase, EC 5.4.1.1
   3-Lysolecithin <-> 2-Lysolecithin  (cytosol_0)
   Genes: kb|g.210635.CDS.222 or kb|g.210635.CDS.90 or kb|g.210635.CDS.602

319. stearoyl-lipoteichoic acid synthesis (n=24), linked, N-acetylglucosamine substituted, EC 2.7.8.-
   24 UDP-N-acetylglucosamine + Stearoyllipoteichoic acid (n=24), linked, unsubstituted <-> 24 UDP + Stearoyllipoteichoic acid (n=24), linked, N-acetyl-D-glucosamine  (cytosol_0)
   Genes: kb|g.210635.CDS.1933 or kb|g.210635.CDS.367

320. FACOAL150(ISO), EC 6.2.1.3
   ATP + CoA + fa3 -> PPi + AMP + fa3coa  (cytosol_0)
   Genes: kb|g.210635.CDS.5026 or kb|g.210635.CDS.5680 or kb|g.210635.CDS.3781 or kb|g.210635.CDS.5430 or kb|g.210635.CDS.4922 or kb|g.210635.CDS.3058 or kb|g.210635.CDS.3102 or kb|g.210635.CDS.4345 or kb|g.210635.CDS.5483 or kb|g.210635.CDS.4953 or kb|g.210635.CDS.2239 or kb|g.210635.CDS.3711 or kb|g.210635.CDS.2820 or kb|g.210635.CDS.187

321. 3-Hydroxy-2-methylpropanoate:NAD+ oxidoreductase, EC 1.1.1.31
   NAD + 3-Hydroxyisobutyrate <-> NADH + H+ + 3-Oxo-2-methylpropanoate  (cytosol_0)
   Genes: ((kb|g.210635.CDS.4106)) or ((kb|g.210635.CDS.4106))

322. UDP-alpha-D-glucose:glycogenin alpha-D-glucosyltransferase, EC 2.4.1.186
   UDP-glucose + Glycogenin <-> UDP + alpha-D-Glucosylglycogenin  (cytosol_0)
   Genes: kb|g.210635.CDS.294

323. Dihydrolipoamide:NAD+ oxidoreductase, EC 1.8.1.4
   NAD + Dihydrolipoamide <-> NADH + H+ + Lipoamide  (cytosol_0)
   Genes: ((kb|g.210635.CDS.2646)) or ((kb|g.210635.CDS.2646))

324. UDPgalactose D galactosyl 1 4 beta D glucosyl R beta 1 3 galactosyltransferase, EC 2.4.1.179
   UDP-galactose + D-Galactosyl-1,4-beta-D-glucosyl-R <-> UDP + D-Galactosyl-1,3-beta-D-galactosyl-1,4-beta-D-glucosyl-R  (cytosol_0)
   Genes: kb|g.210635.CDS.4087 or kb|g.210635.CDS.4812

325. isohexadecanoyl-lipoteichoic acid synthesis (n=24), linked, N-acetylglucosamine substituted, EC 2.7.8.-
   24 UDP-N-acetylglucosamine + Isohexadecanoyllipoteichoic acid (n=24), linked, unsubstituted <-> 24 UDP + Isohexadecanoyllipoteichoic acid (n=24), linked, N-acetyl-D-glucosamine  (cytosol_0)
   Genes: kb|g.210635.CDS.367 or kb|g.210635.CDS.1933

326. Undecaprenyl-diphospho-N-acetylmuramoyl-(N-acetylglucosamine)-, EC 6.3.1.2
   ATP + NH3 + Undecaprenyl-diphospho-N-acetylmuramoyl--N-acetylglucosamine-L-ala-D-glu-meso-2-6-diaminopimeloyl-D-ala-D-ala -> ADP + Phosphate + H+ + Undecaprenyl-diphospho-N-acetylmuramoyl-(N-acetylglucosamine)-L-alanyl-D-glutaminyl-meso-2,6-diaminopimeloyl-D-alanyl-D-alanine  (cytosol_0)
   Genes: kb|g.210635.CDS.3514

327. adenylate kinase (Inorganic triphosphate)
   AMP + Triphosphate <-> ADP + PPi  (cytosol_0)
   Genes: kb|g.210635.CDS.3750 or kb|g.210635.CDS.2186

328. rxn04133
   H2O + 5-Hydroxyisourate -> CO2 + H+ + Allantoin  (cytosol_0)
   Genes: unknown gene

329. Allantoin amidohydrolase, EC 3.5.2.5
   H2O + Allantoin <-> Allantoate  (cytosol_0)
   Genes: kb|g.210635.CDS.1340

330. myristoyl-lipoteichoic acid synthesis (n=24), linked, N-acetylglucosamine substituted, EC 2.7.8.-
   24 UDP-N-acetylglucosamine + Myristoyllipoteichoic acid (n=24), linked, unsubstituted <-> 24 UDP + Myristoyllipoteichoic acid (n=24), linked, N-acetyl-D-glucosamine  (cytosol_0)
   Genes: kb|g.210635.CDS.367 or kb|g.210635.CDS.1933

331. isotetradecanoyl-lipoteichoic acid synthesis (n=24), linked, N-acetylglucosamine substituted, EC 2.7.8.-
   24 UDP-N-acetylglucosamine + Isotetradecanoyllipoteichoic acid (n=24), linked, unsubstituted <-> 24 UDP + Isotetradecanoyllipoteichoic acid (n=24), linked, N-acetyl-D-glucosamine  (cytosol_0)
   Genes: kb|g.210635.CDS.367 or kb|g.210635.CDS.1933

332. fatty-acid--CoA ligase (octadecenoate)
   ATP + CoA + octadecenoate -> PPi + AMP + Octadecenoyl-CoA  (cytosol_0)
   Genes: kb|g.210635.CDS.2820 or kb|g.210635.CDS.187 or kb|g.210635.CDS.4953 or kb|g.210635.CDS.2239 or kb|g.210635.CDS.3711 or kb|g.210635.CDS.5483 or kb|g.210635.CDS.4345 or kb|g.210635.CDS.3102 or kb|g.210635.CDS.3058 or kb|g.210635.CDS.5680 or kb|g.210635.CDS.3781 or kb|g.210635.CDS.5430 or kb|g.210635.CDS.4922 or kb|g.210635.CDS.5026

333. 2 dehydropantoate formaldehyde lyase 3 methyl 2 oxobutanoate forming, EC 2.1.2.11, 4.1.2.12
   2-Dehydropantoate <-> Formaldehyde + 3-Methyl-2-oxobutanoate  (cytosol_0)
   Genes: kb|g.210635.CDS.753

334. formaldehyde:NAD+ oxidoreductase (mycothiol-formylating), EC 1.2.1.-, 1.2.1.66
   NAD + Formaldehyde + Mycothiol <-> NADH + H+ + S-Formylmycothiol  (cytosol_0)
   Genes: kb|g.210635.CDS.2780

335. 4-(phosphonooxy)threonine:NAD oxidoreductase, EC 1.1.1.262
   NAD + 4-(Phosphonooxy)-threonine <-> NADH + CO2 + 3-Amino-2-oxopropyl phosphate  (cytosol_0)
   Genes: kb|g.210635.CDS.4566

336. LPS heptose kinase I (LPS core synthesis)
   ATP + heptosyl-heptosyl-kdo2-lipidA -> phospho-heptosyl-heptosyl-kdo2-lipidA + ADP + 4 H+  (cytosol_0)
   Genes: unknown gene

337. heptosyltransferase III (LPS core synthesis)
   phospho-heptosyl-heptosyl-kdo2-lipidA + ADP-L-glycero-D-manno-heptose -> heptosyl-phospho-heptosyl-heptosyl-kdo2-lipidA + ADP  (cytosol_0)
   Genes: unknown gene

338. LPS heptose kinase II (LPS core synthesis)
   ATP + heptosyl-phospho-heptosyl-heptosyl-kdo2-lipidA -> ADP + phospho-heptosyl-phospho-heptosyl-heptosyl-kdo2-lipidA + H+  (cytosol_0)
   Genes: unknown gene

339. 3-deoxy-D-manno-octulosonic acid transferase III (LPS core biosynthesis)
   phospho-heptosyl-phospho-heptosyl-heptosyl-kdo2-lipidA + CMP-KDO -> CMP + H+ + kdo-phospho-heptosyl-phospho-heptosyl-heptosyl-kdo2-lipidA  (cytosol_0)
   Genes: unknown gene

340. rhamnosyltransferase I (LPS core biosynthesis)
   dTDP-rhamnose + 4 H+ + kdo-phospho-heptosyl-phospho-heptosyl-heptosyl-kdo2-lipidA -> inner core oligosaccharide lipid A + dTDP  (cytosol_0)
   Genes: unknown gene

341. glucosyltransferase I (LPS core synthesis)
   inner core oligosaccharide lipid A + UDP-glucose -> glucosyl-inner core oligosaccharide lipid A + 4 H+ + UDP  (cytosol_0)
   Genes: unknown gene

342. galactosyltransferase I (LPS core synthesis)
   glucosyl-inner core oligosaccharide lipid A + UDP-glucose -> galactosyl-glucosyl-inner core oligosaccharide lipid A + UDP  (cytosol_0)
   Genes: unknown gene

343. glucosyltransferase II (LPS core synthesis)
   galactosyl-glucosyl-inner core oligosaccharide lipid A + UDP-glucose -> glucosyl-galactosyl-glucosyl-inner core oligosaccharide lipid A + UDP  (cytosol_0)
   Genes: unknown gene

344. glucosyltransferase III (LPS core synthesis)
   UDP-glucose + glucosyl-galactosyl-glucosyl-inner core oligosaccharide lipid A -> UDP + glucosyl-glucosyl-galactosyl-glucosyl-inner core oligosaccharide lipid A  (cytosol_0)
   Genes: unknown gene

345. heptosyltransferase IV (LPS core synthesis)
   glucosyl-glucosyl-galactosyl-glucosyl-inner core oligosaccharide lipid A + ADP-L-glycero-D-manno-heptose -> ADP + core oligosaccharide lipid A  (cytosol_0)
   Genes: unknown gene

346. O3 acetyl L serine thiosulfate 2 amino 2 carboxyethyltransferase reducing L cysteine forming, EC 2.5.1.47, 2.5.1.49
   H2S2O3 + O-Acetyl-L-serine + trdrd -> Acetate + H+ + Sulfite + L-Cysteine + trdox  (cytosol_0)
   Genes: kb|g.210635.CDS.1424

347. peptide-methionine:thioredoxin-disulfide S-oxidoreductase, EC 1.8.4.12
   H2O + trdox + Peptide-L-methionine <-> trdrd + Peptide-L-methionine (R)-S-oxide  (cytosol_0)
   Genes: kb|g.210635.CDS.2322

348. AMP sulfite thioredoxin disulfide oxidoreductaseadenosine 5 phosphosulfate forming, EC 1.8.4.10
   APS + trdrd -> AMP + H+ + Sulfite + trdox  (cytosol_0)
   Genes: kb|g.210635.CDS.1259

349. hydrogen peroxide reductase (thioredoxin), EC 1.11.1.-
   H2O2 + trdrd -> 2 H2O + trdox  (cytosol_0)
   Genes: kb|g.210635.CDS.910 or kb|g.210635.CDS.4341 or kb|g.210635.CDS.37 or kb|g.210635.CDS.153 or kb|g.210635.CDS.1797 or kb|g.210635.CDS.5540 or kb|g.210635.CDS.3323

350. biotin-carboxyl-carrier-protein:carbon-dioxide ligase (ADP-forming), EC 6.3.4.14
   ATP + H2CO3 + Holo-[carboxylase] <-> ADP + Phosphate + H+ + Carboxybiotin-carboxyl-carrier protein  (cytosol_0)
   Genes: (kb|g.210635.CDS.5243) and (kb|g.210635.CDS.4856) and (kb|g.210635.CDS.4206)

351. Acetyl-CoA:carbon-dioxide ligase (ADP-forming), EC 6.4.1.2
   Acetyl-CoA + Carboxybiotin-carboxyl-carrier protein -> Malonyl-CoA + Holo-[carboxylase]  (cytosol_0)
   Genes: (kb|g.210635.CDS.2114) and (kb|g.210635.CDS.608)

352. glycogen synthase (ADPGlc), EC 2.4.1.21
   ADPglucose + glycogen(n-1) <-> ADP + Glycogen  (cytosol_0)
   Genes: kb|g.210635.CDS.1087 or kb|g.210635.CDS.1056

353. 1 4 alpha glucan branching enzyme
   Phosphate + Glycogen <-> Glucose-1-phosphate + glycogen(n-1)  (cytosol_0)
   Genes: kb|g.210635.CDS.4093 or kb|g.210635.CDS.864